One subsystem of AGORA2 Escherichia coli P0298942 1, a genome-scale metabolic model of Escherichia coli P0298942 1, version 2.01: 16 reactions and 25 genes.

1. Formate Dehydrogenase, EC 1.2.1.2
   Formate + NAD+ => CO2 + NADH  (cytosol)
   Genes: ECP02989421_RS03580 or (ECP02989421_RS03570 or ECP02989421_RS03565) or ECP02989421_RS03575 or ECP02989421_RS03710 or ECP02989421_RS22440 or ECP02989421_RS22430 or ECP02989421_RS22435 or ECP02989421_RS22450
   Rhea 15988; KEGG R00519; MetaNetX MNXR99475

2. Glycolaldehyde dehydrogenase, EC 1.2.1.21
   glycolaldehyde + H2O + NAD+ <=> glycolate + 2 H+ + NADH  (cytosol)
   Genes: ECP02989421_RS11170
   MetaNetX MNXR2565

3. Glycolate oxidase, EC 1.1.3.15
   glycolate + O2 => glyoxylate + Hydrogen peroxide  (cytosol)
   Genes: ECP02989421_RS18215 and unknown gene
   Rhea 25314; KEGG R00475; MetaNetX MNXR100338

4. Glyoxylate synthase, reversible, EC 2.3.3.9
   CoA + H+ + L-malate <=> Acetyl-CoA + glyoxylate + H2O  (cytosol)
   Genes: 1116141.3.3632_45.peg or 1116141.3.4650_44.peg
   MetaNetX MNXR3388

5. Glycolate oxidase, EC 1.1.3.15
   glycolate + Ubiquinone-8 => glyoxylate + Ubiquinol-8  (cytosol)
   Genes: ECP02989421_RS18210 and ECP02989421_RS18215 and ECP02989421_RS18205
   MetaNetX MNXR55600

6. Glycolate oxidase, EC 1.1.3.15
   glycolate + Menaquinone 8 => glyoxylate + Menaquinol 8  (cytosol)
   Genes: ECP02989421_RS18215 and ECP02989421_RS18205 and ECP02989421_RS18210
   MetaNetX MNXR69173

7. Glycolate oxidase, EC 1.1.3.15
   2-Demethylmenaquinone 8 + glycolate => 2-Demethylmenaquinol 8 + glyoxylate  (cytosol)
   Genes: ECP02989421_RS18210 and ECP02989421_RS18205 and ECP02989421_RS18215
   MetaNetX MNXR69174

8. hydroxypyruvate isomerase, EC 5.3.1.22
   3-hydroxypyruvate <=> 2-Hydroxy-3-oxopropanoate  (cytosol)
   Genes: ECP02989421_RS09735 or ECP02989421_RS16025
   MetaNetX MNXR3014

9. tartronate semialdehyde reductase irreversible
   2-Hydroxy-3-oxopropanoate + H+ + NADH => D-glycerate + NAD+  (cytosol)
   Genes: ECP02989421_RS09740 or ECP02989421_RS19000

10. tartronate semialdehyde reductase, NADP, EC 1.1.1.60
   2-Hydroxy-3-oxopropanoate + H+ + NADPH <=> D-glycerate + NADP+  (cytosol)
   Genes: ECP02989421_RS19000 or ECP02989421_RS09740
   MetaNetX MNXR6034

11. lacaldehyde reductase (S-propane-1,2-diol forming), EC 1.1.1.77
   H+ + (S)-lactaldehyde + NADH <=> (S)-propane-1,2-diol + NAD+  (cytosol)
   Genes: ECP02989421_RS16310
   Rhea 15936; KEGG R02258; MetaNetX MNXR95714

12. Phosphoglycolate Phosphatase, EC 3.1.3.18
   2-phosphonatoglycolate(3-) + H2O => glycolate + phosphate  (cytosol)
   Genes: ECP02989421_RS20005 or ECP02989421_RS15525
   MetaNetX MNXR4193

13. (R,R)-tartrate carboxy-lyase (D-glycerate-forming), irreversible
   H+ + L-tartrate => CO2 + D-glycerate  (cytosol)
   Genes: ECP02989421_RS05180 and ECP02989421_RS05180

14. L(+)-tartrate dehydratase, EC 4.2.1.32
   L-tartrate => H2O + Oxaloacetate  (cytosol)
   Genes: ECP02989421_RS18665 or ECP02989421_RS18660
   MetaNetX MNXR8544

15. tartrate dehydrogenase, EC 1.1.1.93
   NAD+ + L-tartrate <=> H+ + NADH + Oxaloglycolate  (cytosol)
   Genes: ECP02989421_RS05180 and ECP02989421_RS05180
   MetaNetX MNXR93883

16. meso-Tartaric acid:NAD+ oxidoreductase, EC 1.1.1.93
   NAD+ + meso-Tartrate <=> H+ + NADH + Oxaloglycolate  (cytosol)
   Genes: ECP02989421_RS05180 and ECP02989421_RS05180
   MetaNetX MNXR7120

Subsystem: Glyoxylate and dicarboxylate metabolism